One subsystem of KBase model GCF_000020905.1, a genome-scale metabolic model of Desulfurococcus amylolyticus 1221n: 8 reactions and 1 gene.
The model file names no subsystems; reactions are grouped by the subsystem or pathway that their identifiers have in BiGG, VMH, KEGG or MetaCyc, so a group may be only a fragment of its pathway.

reaction | equation | compartment | EC | gene rule | PMID
GTP 8,9-hydrolase | H2O + GTP -> Formamidopyrimidine nucleoside triphosphate | cytosol | 3.5.4.16 | DKAM_RS02025 | -
formamidopyrimidine nucleoside triphosphate amidohydrolase | H2O + Formamidopyrimidine nucleoside triphosphate <-> Formate + H+ + 2,5-Diaminopyrimidine nucleoside triphosphate | cytosol | 3.5.4.16 | DKAM_RS02025 | -
2,5-Diaminopyrimidine nucleoside triphosphate mutase | 2,5-Diaminopyrimidine nucleoside triphosphate <-> 2,5-Diamino-6-(5'-triphosphoryl-3',4'-trihydroxy-2'-oxopentyl)- amino-4-oxopyrimidine | cytosol | 3.5.4.16 | DKAM_RS02025 | -
2-Amino-4-hydroxy-6-(erythro-1,2,3-trihydroxypropyl) dihydropteridine triphosphate hydrolase | 2,5-Diamino-6-(5'-triphosphoryl-3',4'-trihydroxy-2'-oxopentyl)- amino-4-oxopyrimidine -> H2O + 7,8-Dihydroneopterin 3'-triphosphate | cytosol | 3.5.4.16 | DKAM_RS02025 | -
2-Amino-4-hydroxy-6-(erythro-1,2,3-trihydroxypropyl) dihydropteridine triphosphate phosphohydrolase (alkaline optimum) | 3 H2O + 7,8-Dihydroneopterin 3'-triphosphate -> 3 Phosphate + 3 H+ + Dihydroneopterin | cytosol | 3.1.3.1 | - | -
2-amino-4-hydroxy-6-(D-erythro-1,2,3-trihydroxypropyl)-7,8-dihydropteridine glycolaldehyde-lyase | Dihydroneopterin -> Glycolaldehyde + 6-hydroxymethyl dihydropterin | cytosol | 4.1.2.25 | - | -
2-amino-4-hydroxy-6-hydroxymethyl-7,8-dihydropteridine:4-aminobenzoate 2-amino-4-hydroxydihydropteridine-6-methenyltransferase | ABEE + 6-hydroxymethyl dihydropterin -> H2O + Dihydropteroate | cytosol | 2.5.1.15 | - | -
7,8-dihydropteroate:L-glutamate ligase (ADP-forming) | ATP + L-Glutamate + Dihydropteroate -> ADP + Phosphate + H+ + Dihydrofolate | cytosol | 6.3.2.12, 6.3.2.17 | - | -

Subsystem: Folate biosynthesis